One subsystem of Oscillatoria-nigro-viridis (paromita98/RECONSTRUCTION-OF-GENOME-SCALE-METABOLIC-MODEL), a genome-scale metabolic model of an organism or community that the file does not name: 15 reactions and 1 gene.

- ATP + 2'-Deoxy-5-hydroxymethylcytidine-5'-diphosphate <-> ADP + 2'-Deoxy-5-hydroxymethylcytidine-5'-triphosphate in the cytosol. ATP:2'-deoxy-5-hydroxymethylcytidine-5'-diphosphate phosphotransferase (EC 2.7.4.6), no gene assigned.
- ATP + UDP <-> ADP + UTP in the cytosol. ATP:UDP phosphotransferase (EC 2.7.4.6), no gene assigned.
- ATP + GDP <-> ADP + GTP in the cytosol. ATP:GDP phosphotransferase (EC 2.7.4.6), no gene assigned.
- ATP + NDP <-> ADP + NTP in the cytosol. ATP:nucleoside-diphosphate phosphotransferase (EC 2.7.4.6), no gene assigned.
- ATP + CDP <-> ADP + CTP in the cytosol. ATP:CDP phosphotransferase (EC 2.7.4.6), no gene assigned.
- ATP + IDP <-> ADP + ITP in the cytosol. ATP:IDP phosphotransferase (EC 2.7.4.6), no gene assigned.
- H+ + ATP + dAMP <-> ADP + dADP in the cytosol. ATP:dAMP phosphotransferase (EC 2.7.4.3), no gene assigned.
- ATP + dADP <-> ADP + dATP in the cytosol. ATP:dADP phosphotransferase (EC 2.7.4.6), no gene assigned.
- H+ + ATP + dGMP <-> ADP + dGDP in the cytosol. ATP:(d)GMP phosphotransferase (EC 2.7.4.8), encoded by NC_019729_1_3150457_3149915.
- ATP + dGDP <-> ADP + dGTP in the cytosol. ATP:dGDP phosphotransferase (EC 2.7.4.6), no gene assigned.
- H+ + ATP + dTMP <-> ADP + dTDP in the cytosol. ATP:dTMP phosphotransferase (EC 2.7.4.12, 2.7.4.13, 2.7.4.9), no gene assigned.
- ATP + dTDP <-> ADP + TTP in the cytosol. ATP:dTDP phosphotransferase (EC 2.7.4.6), no gene assigned.
- ATP + dCDP <-> ADP + dCTP in the cytosol. ATP:dCDP phosphotransferase (EC 2.7.4.6), no gene assigned.
- ATP + dUDP <-> ADP + dUTP in the cytosol. ATP:dUDP phosphotransferase (EC 2.7.4.6), no gene assigned.
- ATP + dIDP <-> ADP + dITP in the cytosol. ATP:dIDP phosphotransferase (EC 2.7.4.6), no gene assigned.

Subsystem: purine deoxyribonucleosides salvage